Tetrahydrobiopterin metabolism in Escherichia coli Nissle 1917
Subsystem of AGORA2 Escherichia coli Nissle 1917, a genome-scale metabolic model of Escherichia coli Nissle 1917, version 2.01. It holds 3 reactions and 2 genes.

- 6,7-dihydrobiopterin + H+ + NADH → NAD+ + 5,6,7,8-tetrahydrobiopterin in the cytosol. 6, 7-Dihydropteridine Reductase (EC 1.5.1.34), encoded by ECOLIN_RS03160. MetaNetX MNXR97436.
- GTP + H2O → 7,8-dihydroneopterin 3-triphosphate(4-) + Formate + H+ in the cytosol. GTP Cyclohydrolase I (EC 3.5.4.16), encoded by 316435.3.4424_1.peg. Rhea 17476; KEGG R00424; MetaNetX MNXR100453.
- 6,7-dihydrobiopterin + H+ + NADPH → NADP+ + 5,6,7,8-tetrahydrobiopterin in the cytosol. NADPH:6, 7-Dihydropteridine Oxidoreductase Ec:1.5.1.34, encoded by ECOLIN_RS03160. MetaNetX MNXR105334.